superoxide radicals degradation in an organism or community that the file does not name
Subsystem of GCA_000026225.1 (dienerlab/2026_strain_course), a genome-scale metabolic model of an organism or community that the file does not name. It holds 5 reactions and 6 genes.

reaction | equation | compartment | EC | gene rule | PMID
hydrogen-peroxide:hydrogen-peroxide oxidoreductase | 2 H2O2 → 2 H2O + O2 | cytosol | 1.11.1.6, 1.11.1.21 | CU928158_2_1247 or CU928158_2_3607 or CU928158_2_3747 | -
methanol:hydrogen-peroxide oxidoreductase | H2O2 + Methanol → 2 H2O + Formaldehyde | cytosol | 1.11.1.6, 1.11.1.21 | CU928158_2_1247 or CU928158_2_3607 or CU928158_2_3747 | -
Hydorogen-peroxide:hydrogen-peroxide oxidoreductase | 3 O2 + 2 3-Hydroxyanthranilate → 3 H2O2 + Cinnavalininate | cytosol | 1.11.1.6, 1.11.1.21 | CU928158_2_1247 or CU928158_2_3607 or CU928158_2_3747 | -
Hydorogen-peroxide:hydrogen-peroxide oxidoreductase | 4 O2 + 2 3-Hydroxyanthranilate → 2 H+ + 2 H2O2 + 2 O2- + Cinnavalininate | cytosol | 1.11.1.6, 1.11.1.21 | CU928158_2_1247 or CU928158_2_3607 or CU928158_2_3747 | -
Superoxide:superoxide oxidoreductase | 2 H+ + 2 O2- → H2O2 + O2 | cytosol | 1.15.1.1 | CU928158_2_1298 or CU928158_2_1308 or CU928158_2_3649 | -

Genes: CU928158_2_1247, CU928158_2_3607, CU928158_2_3747, CU928158_2_1298, CU928158_2_1308, CU928158_2_3649